Fructose and mannose metabolism in Desulfovibrio desulfuricans (strain G20)
Subsystem of Path2Models BMID000000140766, a genome-scale metabolic model of Desulfovibrio desulfuricans (strain G20). It holds 20 reactions and 36 genes.
The model assigns no subsystems; reactions are grouped by the KEGG pathway of their KEGG reaction, so a group may be only a fragment of its pathway. Arrows are two-way because the pipeline did not curate directions.

reaction | equation | compartment | EC | gene rule | PMID
D-fructose-1,6-bisphosphate D-glyceraldehyde-3-phosphate-lyase (glycerone-phosphate-forming) | D-fructofuranose 1,6-bisphosphate(4-) ⇌ D-glyceraldehyde 3-phosphate + glycerone phosphate | intracellular | 4.1.2.13 | Dde_2341 or Dde_3489 or Dde_3490 or Dde_3502 or MetaCyc_GH1L_2095_MONOMER or MetaCyc_GH1L_3110_MONOMER or MetaCyc_GH1L_3111_MONOMER or MetaCyc_GH1L_3119_MONOMER | -
D-glyceraldehyde-3-phosphate aldose-ketose-isomerase | glycerone phosphate ⇌ D-glyceraldehyde 3-phosphate | intracellular | 5.3.1.1 | Dde_1989 or MetaCyc_GH1L_1769_MONOMER | -
D-Fructose 1-phosphate D-glyceraldehyde-3-phosphate-lyase | D-glyceraldehyde + glycerone phosphate ⇌ D-fructofuranose 1-phosphate(2-) | intracellular | 4.1.2.13 | Dde_2341 or Dde_3489 or Dde_3490 or Dde_3502 or MetaCyc_GH1L_2095_MONOMER or MetaCyc_GH1L_3110_MONOMER or MetaCyc_GH1L_3111_MONOMER or MetaCyc_GH1L_3119_MONOMER | -
Protein-N(pai)-phosphohistidine:sugar N(pai)-phosphotransferase | 2 H(+) + Protein histidine + D-fructofuranose 1-phosphate(2-) ⇌ beta-D-fructofuranose + Protein N(pi)-phospho-L-histidine | intracellular | 2.7.1.69 | Dde_1180 | -
Protein-N(pai)-phosphohistidine:sugar N(pai)-phosphotransferase | 2 H(+) + D-mannopyranose 6-phosphate(2-) + Protein histidine ⇌ D-mannopyranose + Protein N(pi)-phospho-L-histidine | intracellular | 2.7.1.69 | Dde_1091 or Dde_1775 or Dde_1776 or Dde_1777 | -
ATP:D-mannose 6-phosphotransferase | H(+) + D-mannopyranose 6-phosphate(2-) + ADP ⇌ D-mannopyranose + ATP | intracellular | 2.7.1.1, 2.7.1.7 | Dde_1091 or Dde_1775 or Dde_1776 or Dde_1777 | -
ATP:D-fructose 6-phosphotransferase | H(+) + ADP + beta-D-fructofuranose 6-phosphate(2-) ⇌ beta-D-fructofuranose + ATP | intracellular | 2.7.1.1, 2.7.1.4 | Dde_2522 | -
ATP:D-fructose 1-phosphotransferase | H(+) + ADP + D-fructofuranose 1-phosphate(2-) ⇌ beta-D-fructofuranose + ATP | intracellular | 2.7.1.3 | Dde_1180 | -
L-Fuculose-1-phosphate lactaldehyde-lyase | (S)-lactaldehyde + glycerone phosphate ⇌ L-fuculose 1-phosphate(2-) | intracellular | 4.1.2.17 | Dde_3569 | -
ATP:D-fructose-6-phosphate 1-phosphotransferase | H(+) + D-fructofuranose 1,6-bisphosphate(4-) + ADP ⇌ ATP + beta-D-fructofuranose 6-phosphate(2-) | intracellular | 2.7.1.11 | Dde_1589 or Dde_1796 or Dde_2069 or MetaCyc_GH1L_1390_MONOMER | -
D-Fructose-1,6-bisphosphate 1-phosphohydrolase | H2O + D-fructofuranose 1,6-bisphosphate(4-) ⇌ beta-D-fructofuranose 6-phosphate(2-) + phosphate | intracellular | 3.1.3.11 | Dde_1796 or Dde_2069 or Dde_1589 or MetaCyc_GH1L_1583_MONOMER or MetaCyc_GH1L_1847_MONOMER | -
beta-D-fructose-2,6-bisphosphate 2-phosphohydrolase | H2O + beta-D-fructofuranose 2,6-bisphosphate(4-) ⇌ beta-D-fructofuranose 6-phosphate(2-) + phosphate | intracellular | 3.1.3.25, 3.1.3.46 | Dde_0511 | -
D-mannose-6-phosphate aldose-ketose-isomerase | beta-D-fructofuranose 6-phosphate(2-) ⇌ D-mannopyranose 6-phosphate(2-) | intracellular | 5.3.1.8 | Dde_2931 or MetaCyc_GH1L_2606_MONOMER | -
D-mannose 6-phosphate 1,6-phosphomutase | alpha-D-mannose 1-phosphate(2-) ⇌ D-mannopyranose 6-phosphate(2-) | intracellular | 5.4.2.8 | Dde_2945 or MetaCyc_GH1L_2617_MONOMER | -
diphosphate:D-fructose-6-phosphate 1-phosphotransferase | H(+) + D-fructofuranose 1,6-bisphosphate(4-) + phosphate ⇌ diphosphate(3-) + beta-D-fructofuranose 6-phosphate(2-) | intracellular | 2.7.1.90 | Dde_1589 or Dde_1796 or Dde_2069 | -
GTP:alpha-D-mannose-1-phosphate guanylyltransferase | H(+) + GTP + alpha-D-mannose 1-phosphate(2-) ⇌ diphosphate(3-) + GDP-alpha-D-mannose | intracellular | 2.7.7.13 | Dde_2931 or MetaCyc_GH1L_2606_MONOMER | -
GDP-mannose 4,6-hydro-lyase (GDP-4-dehydro-6-deoxy-D-mannose-forming) | H2O + GDP-4-dehydro-6-deoxy-alpha-D-mannose(2-) ⇌ GDP-alpha-D-mannose | intracellular | 4.2.1.47 | Dde_0432 or Dde_2901 or MetaCyc_GH1L_368_MONOMER or MetaCyc_GH1L_2583_MONOMER | -
GDP:D-mannose-1-phosphate guanylyltransferase | H(+) + GDP-alpha-D-mannose + phosphate ⇌ H(+) + GDP(2-) + alpha-D-mannose 1-phosphate(2-) | intracellular | 2.7.7.22 | Dde_2931 | -
GDP-L-fucose:NADP+ 4-oxidoreductase (3,5-epimerizing) | H(+) + GDP-4-dehydro-6-deoxy-alpha-D-mannose(2-) + NADPH ⇌ GDP-beta-L-fucose(2-) + NADP(+) | intracellular | 1.1.1.271 | Dde_0425 or Dde_2900 or MetaCyc_GH1L_361_MONOMER or MetaCyc_GH1L_2582_MONOMER | -
R02438 | L-rhamnofuranose ⇌ L-rhamnopyranose | intracellular | - | - | -

Genes: Dde_2341, Dde_3489, Dde_3490, Dde_3502, MetaCyc_GH1L_2095_MONOMER, MetaCyc_GH1L_3110_MONOMER, MetaCyc_GH1L_3111_MONOMER, MetaCyc_GH1L_3119_MONOMER, Dde_1989, MetaCyc_GH1L_1769_MONOMER, Dde_1589, Dde_1796, Dde_2069, MetaCyc_GH1L_1390_MONOMER, MetaCyc_GH1L_1583_MONOMER, MetaCyc_GH1L_1847_MONOMER, Dde_1180, Dde_1091, Dde_1775, Dde_1776, Dde_1777, Dde_2522, Dde_0511, Dde_2931, MetaCyc_GH1L_2606_MONOMER, Dde_2945, MetaCyc_GH1L_2617_MONOMER, Dde_0425, Dde_2900, MetaCyc_GH1L_361_MONOMER, MetaCyc_GH1L_2582_MONOMER, Dde_0432, Dde_2901, MetaCyc_GH1L_368_MONOMER, MetaCyc_GH1L_2583_MONOMER, Dde_3569